One subsystem of 888727.210 (emmamglass/PATHGENN), a genome-scale metabolic model of Eubacterium sulci ATCC 35585: 17 reactions and 17 genes.
The model file names no subsystems; reactions are grouped by the subsystem or pathway that their identifiers have in BiGG, VMH, KEGG or MetaCyc, so a group may be only a fragment of its pathway.
Identifiers like abq:ABAZ39_06145 are KEGG genes, often of other species, which seem to stand in for this genome's matching genes.

1. L-Arogenate hydro-lyase (decarboxylating), EC 4.2.1.51, 4.2.1.91
   Pretyrosine + H+ -> L-Phenylalanine + H2O + CO2  (cytosol)
   Genes: abq:ABAZ39_06145 or prag:EKN56_17810

2. ATP:shikimate 3-phosphotransferase, EC 2.7.1.71
   Shikimate + ATP <-> ADP + H+ + 3-phosphoshikimate  (cytosol)
   Genes: euu:ADJ67_04675

3. 3-Phosphoshikimate 1-Carboxyvinyltransferase, EC 2.5.1.19
   3-phosphoshikimate + Phosphoenolpyruvate -> 5-O--1-Carboxyvinyl-3-phosphoshikimate + Phosphate  (cytosol)
   Genes: ruj:E5Z56_06565

4. Chorismate Synthase, EC 4.2.3.5
   5-O--1-Carboxyvinyl-3-phosphoshikimate -> Chorismate + Phosphate  (cytosol)
   Genes: euu:ADJ67_02720

5. ANS, EC 4.1.3.27
   L-Glutamine + Chorismate -> Pyruvate + L-Glutamate + H+ + Anthranilate  (cytosol)
   Genes: bba:Bd0234

6. ANPRT, EC 2.4.2.18
   Anthranilate + PRPP -> PPi + H+ + N-5-phosphoribosyl-anthranilate  (cytosol)
   Genes: daa:AKL17_1428

7. Pra Isomerase, EC 5.3.1.24
   N-5-phosphoribosyl-anthranilate <-> 1-(2-carboxyphenylamino)-1-deoxyribulose 5-phosphate  (cytosol)
   Genes: euu:ADJ67_00300 or llj:LG36_0914

8. Chorismate Pyruvate-Lyase (Amino-Accepting; Anthranilate-Forming), EC 4.1.3.27
   NH3 + Chorismate -> H2O + Pyruvate + H+ + Anthranilate  (cytosol)
   Genes: bba:Bd0234

9. Chorismate Mutase, EC 5.4.99.5
   Chorismate -> Prephenate  (cytosol)
   Genes: euu:ADJ67_02725

10. Prephenate Dehydratase, EC 4.2.1.51, 4.2.1.91
   Prephenate + H+ -> Phenylpyruvate + H2O + CO2  (cytosol)
   Genes: abq:ABAZ39_06145 or prag:EKN56_17810

11. L-arogenate:2-oxoglutarate aminotransferase, EC 2.6.1.57, 2.6.1.78
   Oxaloacetate + Pretyrosine <-> L-Aspartate + Prephenate  (cytosol)
   Genes: mdv:C5Q96_00430

12. (1S,2R)-1-C-(Indol-3-Yl)Glycerol 3-Phosphate D-Glyceraldehyde-3-Phosphate-Lyase, EC 4.1.2.8, 4.2.1.20
   Indoleglycerol phosphate <-> indol + Glyceraldehyde3-phosphate  (cytosol)
   Genes: euu:ADJ67_02805

13. L-Serine hydro-lyase (adding indoleglycerol-phosphate), EC 4.2.1.122, 4.2.1.20
   L-Serine + indol -> L-Tryptophan + H2O  (cytosol)
   Genes: euu:ADJ67_02805

14. Shikimate 5-Dehydrogenase, EC 1.1.1.25, 1.1.1.282
   NADP + Shikimate <-> NADPH + H+ + 3-Dehydroshikimate  (cytosol)
   Genes: euu:ADJ67_04670

15. 3-DEHYDROQUINATE-DEHYDRATASE-RXN, EC 4.2.1.10
   5-Dehydroquinate <-> 3-Dehydroshikimate + H2O  (cytosol)
   Genes: euu:ADJ67_02730

16. Dahpsyn-Rxn.N, EC 2.5.1.54, 4.1.2.15
   H2O + Phosphoenolpyruvate + D-Erythrose4-phosphate -> Phosphate + DAHP  (cytosol)
   Genes: bprl:CL2_20330

17. 3-Dehydroquinate-Synthase-Rxn.D, EC 4.2.3.4
   DAHP -> 5-Dehydroquinate + Phosphate  (cytosol)
   Genes: euu:ADJ67_02710 or euu:ADJ67_00710

Subsystem: Phenylalanine, tyrosine and tryptophan biosynthesis